MGYG000315127.gff (ParkinsonLab/ChickenGIT_modeling): inosine 5'-phosphate degradation
Organism: an organism or community that the file does not name
11 reactions and 2 genes.

1. Adenosine:phosphate alpha-D-ribosyltransferase, EC 2.4.2.1
   Phosphate + Adenosine <=> Adenine + Ribose 1-phosphate  (cytosol)
   Genes: MGYG000315127_54_3338_2640
   KEGG R01561; MetaNetX MNXR103343

2. Deoxyadenosine:orthophosphate ribosyltransferase, EC 2.4.2.1
   Phosphate + Deoxyadenosine <=> Adenine + deoxyribose-1-phosphate  (cytosol)
   Genes: MGYG000315127_54_3338_2640
   KEGG R02557; MetaNetX MNXR103344

3. Deoxyguanosine:orthophosphate ribosyltransferase, EC 2.4.2.2, 2.4.2.4
   Phosphate + Deoxyguanosine <=> Guanine + deoxyribose-1-phosphate  (cytosol)
   Genes: MGYG000315127_21_5260_4088 or MGYG000315127_54_3338_2640
   KEGG R01969; MetaNetX MNXR103346

4. guanosine:phosphate alpha-D-ribosyltransferase, EC 2.4.2.1
   Phosphate + Guanosine <=> Ribose 1-phosphate + Guanine  (cytosol)
   Genes: MGYG000315127_54_3338_2640
   KEGG R02147; MetaNetX MNXR103345

5. inosine:phosphate alpha-D-ribosyltransferase, EC 2.4.2.1
   Phosphate + Inosine <=> Ribose 1-phosphate + HYXN  (cytosol)
   Genes: MGYG000315127_54_3338_2640
   KEGG R01863; MetaNetX MNXR103347

6. Deoxyinosine:orthophosphate ribosyltransferase, EC 2.4.2.2, 2.4.2.4
   Phosphate + Deoxyinosine <=> HYXN + deoxyribose-1-phosphate  (cytosol)
   Genes: MGYG000315127_21_5260_4088 or MGYG000315127_54_3338_2640
   KEGG R02748; MetaNetX MNXR103348

7. deoxyuridine:orthophosphate 2-deoxy-D-ribosyltransferase, EC 2.4.2.2, 2.4.2.4
   Phosphate + Deoxyuridine <=> Uracil + deoxyribose-1-phosphate  (cytosol)
   Genes: MGYG000315127_21_5260_4088 or MGYG000315127_54_3338_2640
   KEGG R02484; MetaNetX MNXR97818

8. purine-nucleoside:phosphate ribosyltransferase, EC 2.4.2.1
   Phosphate + Nebularine <=> Ribose 1-phosphate + Purine  (cytosol)
   Genes: MGYG000315127_54_3338_2640
   KEGG R08368; MetaNetX MNXR103350

9. N-Ribosylnicotinamide:orthophosphate ribosyltransferase, EC 2.4.2.1
   Phosphate + N-Ribosylnicotinamide => H+ + Ribose 1-phosphate + Nicotinamide  (cytosol)
   Genes: MGYG000315127_54_3338_2640
   KEGG R02294; MetaNetX MNXR103048

10. Nicotinate D-ribonucleoside:orthophosphate ribosyltransferase, EC 2.4.2.1
   Phosphate + Nicotinate D-ribonucleoside => H+ + Ribose 1-phosphate + Niacin  (cytosol)
   Genes: MGYG000315127_54_3338_2640
   KEGG R02295; MetaNetX MNXR102011

11. Xanthosine:orthophosphate ribosyltransferase, EC 2.4.2.1
   Phosphate + Xanthosine => Ribose 1-phosphate + XAN  (cytosol)
   Genes: MGYG000315127_54_3338_2640
   KEGG R02297; MetaNetX MNXR103349

Genes: MGYG000315127_54_3338_2640, MGYG000315127_21_5260_4088